One subsystem of Saccharomyces cerevisiae-O-971.673428820528 (SandraCastilloPriego/CarveFungi), a genome-scale metabolic model of Saccharomyces cerevisiae: 23 reactions and 12 genes.
The model file names no subsystems; reactions are grouped by the subsystem or pathway that their identifiers have in BiGG, VMH, KEGG or MetaCyc, so a group may be only a fragment of its pathway.

1. sn-Glycerol-3-phosphate:NAD+ 2-oxidoreductase (1.1.1.8|1.1.1.94)
   glycerone phosphate + H+ + NADH(2-) -> sn-glycerol 3-phosphate(2-) + NAD(1-)  (cytosol)
   Genes: NP_010617.1

2. sn-Glycerol-3-phosphate:NAD+ 2-oxidoreductase (1.1.1.8|1.1.1.94)
   glycerone phosphate + H+ + NADH(2-) -> sn-glycerol 3-phosphate(2-) + NAD(1-)  (mitochondrion)
   Genes: NP_014582.1

3. CDP-diacylglycerol:sn-glycerol-3-phosphate 3-phosphatidyltransferase (2.7.8.5)
   CDP-diacylglycerol(2-) + sn-glycerol 3-phosphate(2-) -> CMP(2-) + 1-(3-sn-phosphatidyl)-sn-glycerol 3-phosphate + H+  (mitochondrion)
   Genes: NP_009923.2

4. Phosphatidylglycerophosphate phosphohydrolase (3.1.3.27)
   water + 1-(3-sn-phosphatidyl)-sn-glycerol 3-phosphate -> phosphatidylglycerol(1-) + hydrogenphosphate  (mitochondrion)

5. S-adenosyl-L-methionine:phosphatidylethanolamine N-methyltransferase (2.1.1.17)
   S-adenosyl-L-methionine zwitterion + phosphatidylethanolamine zwitterion <-> S-adenosyl-L-homocysteine zwitterion + 2 H+ + phosphatidyl-N-methylethanolamine  (endoplasmic reticulum)

6. S-adenosyl-L-methionine:phosphatidyl-N-methylethanolamine N-methyltransferase (2.1.1.16|2.1.1.71)
   S-adenosyl-L-methionine zwitterion + phosphatidyl-N-methylethanolamine <-> S-adenosyl-L-homocysteine zwitterion + 2 H+ + phosphatidyl-N,N-dimethylethanolamine  (endoplasmic reticulum)

7. S-adenosyl-L-methionine:phosphatidyl-N-dimethylethanolamine N-methyltransferase (2.1.1.16|2.1.1.71)
   S-adenosyl-L-methionine zwitterion + phosphatidyl-N,N-dimethylethanolamine <-> S-adenosyl-L-homocysteine zwitterion + H+ + 1,2-diacyl-sn-glycero-3-phosphocholine  (endoplasmic reticulum)

8. Acyl-CoA:1-acyl-sn-glycero-3-phosphoethanolamine O-acyltransferase (2.3.1.23)
   phosphatidylethanolamine zwitterion + coenzyme A(4-) -> 1-acyl-sn-glycero-3-phosphoethanolamine + acyl-CoA + 2 H+  (endoplasmic reticulum)

9. 1-Acyl-sn-glycero-3-phosphoethanolamine aldehydohydrolase (3.1.1.5)
   1-acyl-sn-glycero-3-phosphoethanolamine + water -> fatty acid + sn-glycero-3-phosphoethanolamine zwitterion  (endoplasmic reticulum)

10. CTP:1.2-diacyl-sn-glycerol 3-phosphotransferase (2.7.1.174)
   1,2-diacyl-sn-glycerol + CTP(4-) -> CDP(3-) + H+ + phosphatidate  (endoplasmic reticulum)

11. CTP:choline-phosphate cytidylyltransferase (2.7.7.15)
   choline phosphate(1-) + CTP(4-) + H+ -> CDP-choline(1-) + diphosphate(3-)  (nucleus)
   Genes: NP_011718.1

12. CTP:phosphatidate cytidyltransferase (2.7.7.41)
   CTP(4-) + H+ + phosphatidate -> CDP-diacylglycerol(2-) + diphosphate(3-)  (mitochondrion)

13. phosphatidylcholine 2-acylhydrolase (3.1.1.4)
   water + 1,2-diacyl-sn-glycero-3-phosphocholine -> 1-O-acyl-sn-glycero-3-phosphocholine(1+) + fatty acid  (cytosol)
   Genes: NP_013015.1

14. 1-Acyl-sn-glycero-3-phosphocholine acylhydrolase (3.1.1.5)
   1-O-acyl-sn-glycero-3-phosphocholine(1+) + water -> fatty acid + sn-glycero-3-phosphocholine + H+  (cytosol)
   Genes: NP_013652.1

15. sn-Glycero-3-phosphocholine glycerophosphohydrolase (3.1.4.2|3.1.4.46)
   sn-glycero-3-phosphocholine + water -> choline + sn-glycerol 3-phosphate(2-) + H+  (cytosol)
   Genes: NP_015215.1

16. ATP:choline phosphotransferase (2.7.1.32)
   ATP(4-) + choline -> ADP(3-) + choline phosphate(1-) + H+  (cytosol)
   Genes: NP_010431.3 or NP_013234.1

17. phosphatidylcholine phosphatidohydrolase (3.1.4.4)
   water + 1,2-diacyl-sn-glycero-3-phosphocholine -> choline + phosphatidate + 2 H+  (cytosol)
   Genes: NP_012956.3

18. CTP:phosphatidate cytidyltransferase (2.7.7.41)
   CTP(4-) + H+ + phosphatidate -> CDP-diacylglycerol(2-) + diphosphate(3-)  (cytosol)
   Genes: NP_009585.1

19. Phsophatidyl-L-serine carboxy-lyase (4.1.1.65)
   H+ + 3-sn-phosphatidyl-L-serine(1-) -> carbon dioxide + phosphatidylethanolamine zwitterion  (cytosol)
   Genes: NP_011686.1

20. phosphatidylethanolamine 2-acylhydrolase (3.1.1.4)
   phosphatidylethanolamine zwitterion + water -> 1-acyl-sn-glycero-3-phosphoethanolamine + fatty acid  (cytosol)
   Genes: NP_013015.1

21. 1-Acyl-sn-glycero-3-phosphoethanolamine aldehydohydrolase (3.1.1.5)
   1-acyl-sn-glycero-3-phosphoethanolamine + water -> fatty acid + sn-glycero-3-phosphoethanolamine zwitterion  (cytosol)
   Genes: NP_013652.1

22. sn-Glycero-3-phosphoethanolamine glycerophosphohydrolase (3.1.4.2|3.1.4.46)
   sn-glycero-3-phosphoethanolamine zwitterion + water -> ethanolaminium(1+) + sn-glycerol 3-phosphate(2-) + H+  (cytosol)
   Genes: NP_015215.1

23. ATP:ethanolamine O-phosphotransferase (2.7.1.82)
   ATP(4-) + ethanolaminium(1+) -> ADP(3-) + O-phosphonatoethanaminium(1-) + H+  (cytosol)
   Genes: NP_010431.3 or NP_013234.1

Genes: NP_010617.1, NP_014582.1, NP_010431.3, NP_013234.1, NP_011718.1, NP_009585.1, NP_009923.2, NP_013015.1, NP_013652.1, NP_015215.1, NP_012956.3, NP_011686.1

Subsystem: Glycerophospholipid metabolism